One subsystem of Genome-scale model of Yarrowia lipolytica W29 (yhong075-sketch/iyali26_gem), a genome-scale metabolic model of Yarrowia lipolytica: 11 reactions and 10 genes.

- H2O + oxaloacetate + propionyl-CoA + H+_p+1 -> CoA + 2-methylcitrate in the mitochondria. 2-methylcitrate synthase (EC 2.3.3.5, 2.3.3.16), encoded by COBRAProtein34 [YALI1E01019g] or COBRAProtein35 [YALI1E03300g]. Rhea 57492, 57493; MetaNetX MNXR189719.
- 2-methylcitrate + 3 H+_p+1 <-> (2S,3R)-3-hydroxybutane-1,2,3-tricarboxylic acid in the mitochondria. aconitase (EC 4.2.1.79), encoded by COBRAProtein97 [YALI1F03803g]. Rhea 10228, 10229; KEGG R01325; MetaNetX MNXR152854.
- (2S,3R)-3-hydroxybutane-1,2,3-tricarboxylic acid -> pyruvate + succinate in the mitochondria. methylisocitrate lyase (EC 4.1.3.30, 4.1.3.1), encoded by COBRAProtein452 [YALI1C24124g] or COBRAProtein453 [YALI1F39620g]. Rhea 16809, 16810; KEGG R00409; MetaNetX MNXR145548.
- CoA + ATP + Propanoate <-> AMP + diphosphate + propionyl-CoA in the cytoplasm. Propanoate:CoA ligase (AMP-forming) (EC 6.2.1.1), encoded by YALI1_F08845g [YALI1F08845g]. Rhea 20373, 20374; KEGG R00925; MetaNetX MNXR190519.
- CoA + NAD + (S)-Methylmalonate semialdehyde <-> CO2 + NADH + Propanoyl-CoA in the cytoplasm. (S)-Methylmalonate semialdehyde:NAD+ oxidoreductase (CoA-propanoylating) (EC 1.2.1.27), encoded by YALI1_C02550g [YALI1C02550g]. Rhea 31047, 31048; KEGG R00935; MetaNetX MNXR101667.
- FAD + Propanoyl-CoA <-> FADH2 + Propenoyl-coA in the cytoplasm. propanoyl-CoA:electron-transfer flavoprotein 2,3-oxidoreductase (EC 1.3.8.1, 1.3.99.3), no gene assigned. KEGG R04432; MetaNetX MNXR108886.
- 3-hydroxypropionyl-coA <-> H2O + Propenoyl-coA in the cytoplasm. 3-Hydroxypropionyl-CoA hydro-lyase (EC 4.2.1.17), encoded by YALI1_B14044g [YALI1B14044g]. Rhea 26518, 26519; KEGG R03045; MetaNetX MNXR188239.
- 2-oxoglutarate + beta-alanine <-> L-glutamate + 3-Oxopropanoate + H+_p+1 in the cytoplasm. beta-alanine:2-oxoglutarate aminotransferase (EC 2.6.1.19), encoded by YALI1_E21915g [YALI1E21915g]. Rhea 30699, 30700; KEGG R00908; MetaNetX MNXR95862.
- CoA + NAD + 3-Oxopropanoate + H+_p+1 -> acetyl-CoA + CO2 + NADH in the cytoplasm. 3-Oxopropanoate:NAD+ oxidoreductase (decarboxylating, CoA-acetylating) (EC 1.2.1.27), encoded by YALI1_C02550g [YALI1C02550g]. MetaNetX MNXR188441.
- NADP(+)_C21H28N7O17P3 + CoA + 3-Oxopropanoate <-> NADPH + malonyl-CoA in the cytoplasm. 3-Oxopropanoate:NADP+ oxidoreductase (CoA-malonylating) (EC 1.2.1.27), encoded by YALI1_C02550g [YALI1C02550g]. Rhea 26446, 26447; KEGG R00740; MetaNetX MNXR106663.
- H2O + 3-hydroxypropionyl-coA <-> CoA + 3-hydroxypropanoate in the cytoplasm. No name (EC 3.1.2.4), encoded by YALI1_D07981g [YALI1D07981g].

Subsystem: Propanoate metabolism